FNED7-bin-3 (celawson87/reverseEcology): Arginine and proline metabolism
Organism: an organism or community that the file does not name
32 reactions and 36 genes.
The model file names no subsystems; reactions are grouped by the subsystem or pathway that their identifiers have in BiGG, VMH, KEGG or MetaCyc, so a group may be only a fragment of its pathway.

1. trans-4-Hydroxy-L-proline 2-epimerase, EC 5.1.1.8
   trans-4-Hydroxy-L-proline ⇌ cis-4-Hydroxy-D-proline  (cytosol)
   Genes: FNED7-bin-3_CDS_4048

2. cis-4-Hydroxy-D-proline:oxygen oxidoreductase (deaminating), EC 1.4.3.3
   O2 + cis-4-Hydroxy-D-proline → H2O2 + H+ + 1-Pyrroline-4-hydroxy-2-carboxylate  (cytosol)
   Genes: FNED7-bin-3_CDS_4044

3. Creatinine iminohydrolase, EC 3.5.4.1, 3.5.4.21
   H2O + H+ + Creatinine ⇌ NH3 + N-Methylhydantoin  (cytosol)
   Genes: FNED7-bin-3_CDS_3484

4. 1-Pyrroline-4-hydroxy-2-carboxylate aminohydrolase (decyclizing), EC 3.5.4.22
   NH3 + 2,5-Dioxopentanoate → H2O + H+ + 1-Pyrroline-4-hydroxy-2-carboxylate  (cytosol)
   Genes: FNED7-bin-3_CDS_4047 or FNED7-bin-3_CDS_3482

5. gamma-glutamyl-gamma aminobutyric acid dehydrogenase, EC 1.2.1.-
   H2O + NADP + gamma-glutamyl-gamma-butyraldehyde → NADPH + 2 H+ + gamma-Glutamyl-GABA  (cytosol)
   Genes: FNED7-bin-3_CDS_3516

6. N2-Acetyl-L-ornithine:2-oxoglutarate aminotransferase, EC 2.6.1.11
   2-Oxoglutarate + N-Acetylornithine ⇌ L-Glutamate + 2-Acetamido-5-oxopentanoate  (cytosol)
   Genes: FNED7-bin-3_CDS_3548

7. ATP:L-glutamate 5-phosphotransferase, EC 2.7.2.11
   ATP + L-Glutamate ⇌ ADP + L-Glutamyl 5-phosphate  (cytosol)
   Genes: FNED7-bin-3_CDS_5102

8. L glutamate 5 semialdehyde NADP 5 oxidoreductase phosphorylating, EC 1.2.1.41
   NADPH + H+ + L-Glutamyl 5-phosphate → NADP + Phosphate + L-Glutamate5-semialdehyde  (cytosol)
   Genes: FNED7-bin-3_CDS_5101

9. L-Ornithine:2-oxo-acid aminotransferase, EC 2.6.1.13
   2-Oxoglutarate + Ornithine ⇌ L-Glutamate + L-Glutamate5-semialdehyde  (cytosol)
   Genes: FNED7-bin-3_CDS_3174

10. Acetyl-CoA:L-glutamate N-acetyltransferase, EC 2.3.1.1
   Acetyl-CoA + L-Glutamate → CoA + H+ + N-Acetyl-L-glutamate  (cytosol)
   Genes: FNED7-bin-3_CDS_3546 or FNED7-bin-3_CDS_4563

11. N2-Acetyl-L-ornithine:L-glutamate N-acetyltransferase, EC 2.3.1.35
   L-Glutamate + N-Acetylornithine ⇌ Ornithine + N-Acetyl-L-glutamate  (cytosol)
   Genes: FNED7-bin-3_CDS_3546

12. L ornithine carboxy lyase putrescine forming, EC 4.1.1.17
   Ornithine + H+ → CO2 + Putrescine  (cytosol)
   Genes: FNED7-bin-3_CDS_4949

13. L ornithine ammonia lyase cyclizing L proline forming, EC 4.3.1.12
   Ornithine → NH3 + L-Proline  (cytosol)
   Genes: FNED7-bin-3_CDS_4034

14. Proline dehydrogenase, EC 1.5.99.8
   FAD + L-Proline ⇌ FADH2 + 1-Pyrroline-5-carboxylate  (cytosol)
   Genes: FNED7-bin-3_CDS_3163

15. L-Proline:NADP+ 5-oxidoreductase, EC 1.5.1.2
   NADP + L-Proline ⇌ NADPH + 2 H+ + 1-Pyrroline-5-carboxylate  (cytosol)
   Genes: FNED7-bin-3_CDS_3315

16. L-Proline:NAD+ 5-oxidoreductase, EC 1.5.1.2
   NAD + L-Proline ⇌ NADH + 2 H+ + 1-Pyrroline-5-carboxylate  (cytosol)
   Genes: FNED7-bin-3_CDS_3315

17. proline_racemase, EC 5.1.1.4
   L-Proline ⇌ D-Proline  (cytosol)
   Genes: FNED7-bin-3_CDS_4048

18. D-Proline:oxygen oxidoreductase (deaminating), EC 1.4.3.3
   O2 + D-Proline → H2O2 + H+ + 1-Pyrroline-2-carboxylate  (cytosol)
   Genes: FNED7-bin-3_CDS_4044

19. L Arginine 4 aminobutanoate amidinotransferase, EC 2.1.4.1
   L-Arginine + GABA ⇌ Ornithine + 4-Guanidinobutanoate  (cytosol)
   Genes: FNED7-bin-3_CDS_4470 or FNED7-bin-3_CDS_2834

20. Carbamoyl-phosphate:L-ornithine carbamoyltransferase, EC 2.1.3.3
   Ornithine + Carbamoylphosphate → Phosphate + H+ + Citrulline  (cytosol)
   Genes: FNED7-bin-3_CDS_3549

21. 4-Guanidinobutanoate amidinohydrolase, EC 3.5.3.7
   H2O + 4-Guanidinobutanoate ⇌ Urea + GABA  (cytosol)
   Genes: FNED7-bin-3_CDS_4993

22. ATP:N-acetyl-L-glutamate 5-phosphotransferase, EC 2.7.2.8
   ATP + N-Acetyl-L-glutamate ⇌ ADP + n-acetylglutamyl-phosphate  (cytosol)
   Genes: FNED7-bin-3_CDS_3547 or FNED7-bin-3_CDS_3547

23. N acetyl L glutamate 5 semialdehyde NADP 5 oxidoreductase phosphrylating, EC 1.2.1.38
   NADPH + H+ + n-acetylglutamyl-phosphate → NADP + Phosphate + 2-Acetamido-5-oxopentanoate  (cytosol)
   Genes: FNED7-bin-3_CDS_3545

24. L-Glutamate 5-semialdehyde:NAD+ oxidoreductase, EC 1.2.1.88, 1.5.1.12
   H2O + NAD + L-Glutamate5-semialdehyde → NADH + L-Glutamate + 2 H+  (cytosol)
   Genes: FNED7-bin-3_CDS_3163

25. 4-Guanidinobutanamide amidohydrolase, EC 3.5.1.4
   H2O + 4-Guanidinobutanamide → NH3 + 4-Guanidinobutanoate  (cytosol)
   Genes: FNED7-bin-3_CDS_5206

26. L arginine carboxy lyase agmatine forming, EC 4.1.1.19
   L-Arginine + H+ → CO2 + Agmatine  (cytosol)
   Genes: FNED7-bin-3_CDS_4808

27. L-Arginine amidinohydrolase, EC 3.5.3.1
   H2O + L-Arginine → Ornithine + Urea  (cytosol)
   Genes: FNED7-bin-3_CDS_4962

28. carbamoyl-phosphate:N2-acetyl-L-ornithine carbamoyltransferase, EC 2.1.3.9
   Carbamoylphosphate + N-Acetylornithine → Phosphate + H+ + N-Acetyl-L-citrulline  (cytosol)
   Genes: FNED7-bin-3_CDS_2835 or FNED7-bin-3_CDS_4769

29. trans 4 Hydroxy L proline acceptor oxidoreductase, EC 1.5.-.-
   FAD + trans-4-Hydroxy-L-proline ⇌ FADH2 + 3-Hydroxy-L-1-pyrroline-5-carboxylate  (cytosol)
   Genes: FNED7-bin-3_CDS_3163

30. 4-Aminobutyraldehyde:NAD+ oxidoreductase, EC 1.2.1.3
   H2O + NADP + 4-Aminobutanal → NADPH + 2 H+ + GABA  (cytosol)
   Genes: FNED7-bin-3_CDS_4877 or FNED7-bin-3_CDS_4878 or FNED7-bin-3_CDS_4603 or FNED7-bin-3_CDS_3695 or FNED7-bin-3_CDS_3707 or FNED7-bin-3_CDS_4424 or FNED7-bin-3_CDS_4835 or FNED7-bin-3_CDS_3700

31. 4-aminobutanal:NAD+ 1-oxidoreductase, EC 1.2.1.-, 1.2.1.19, 1.2.1.3
   H2O + NAD + 4-Aminobutanal → NADH + 2 H+ + GABA  (cytosol)
   Genes: (FNED7-bin-3_CDS_4603 or FNED7-bin-3_CDS_3695 or FNED7-bin-3_CDS_4877 or FNED7-bin-3_CDS_4878 or FNED7-bin-3_CDS_3707 or FNED7-bin-3_CDS_4424 or FNED7-bin-3_CDS_4835 or FNED7-bin-3_CDS_3700) or FNED7-bin-3_CDS_4087 or FNED7-bin-3_CDS_3516

32. rxn05126, EC 1.2.1.-
   H2O + NAD + gamma-glutamyl-gamma-butyraldehyde → NADH + 2 H+ + gamma-Glutamyl-GABA  (cytosol)
   Genes: FNED7-bin-3_CDS_3516